A KEGG organism pathway
Organism: Arthrobacter sp. Rue61a (Prokaryotes > Bacteria > Actinomycetota > Arthrobacter)
Projected from a reference pathway through KEGG orthologs, so not all of it need apply to this organism.

## Reactions
Acetyl-CoA <=> Acetoacetyl-CoA. 2 Acetyl-CoA <=> CoA + Acetoacetyl-CoA (R00238, EC 2.3.1.9). Catalysed by acetyl-CoA C-acetyltransferase: ARUE_c04390, fadA (ARUE_c12140), ARUE_c22670, fadI (ARUE_c22960), ARUE_c31070.
Succinate <=> Fumarate. Quinone + Succinate <=> Hydroquinone + Fumarate (R02164, EC 1.3.5.1). Catalysed by succinate dehydrogenase flavoprotein subunit: ARUE_c05370, sdhA (ARUE_c11810); succinate dehydrogenase iron-sulfur subunit: sdhB (ARUE_c11800); succinate dehydrogenase cytochrome b subunit: sdhC (ARUE_c11830).
(R)-Malate <=> Pyruvate. (R)-Malate + NAD+ <=> Pyruvate + CO2 + NADH + H+ (R00215, EC 1.1.1.83). Catalysed by tartrate dehydrogenase/decarboxylase / D-malate dehydrogenase: ycsA (ARUE_c21200).
Crotonoyl-CoA <=> (S)-3-Hydroxybutanoyl-CoA. (S)-3-Hydroxybutanoyl-CoA <=> Crotonoyl-CoA + H2O (R03026, EC 4.2.1.150, 4.2.1.17). Catalysed by enoyl-CoA hydratase: echA (ARUE_c04720); short-chain-enoyl-CoA hydratase: crt1 (ARUE_c18780), crt2 (ARUE_c33970).
(S)-3-Hydroxybutanoyl-CoA <=> Acetoacetyl-CoA. (S)-3-Hydroxybutanoyl-CoA + NADP+ <=> Acetoacetyl-CoA + NADPH + H+ (R01976, EC 1.1.1.157). Catalysed by 3-hydroxybutyryl-CoA dehydrogenase: ARUE_c10570, hbd (ARUE_c33960).

Name of this pathway: Butanoate metabolism - Arthrobacter sp. Rue61a
KEGG pathway arr00650
Class: Metabolism > Carbohydrate metabolism

## Modules complete in this genome
GABA (gamma-Aminobutyrate) shunt (M00027)
